# Cardiolipin Biosynthesis CL(18:0/22:6(4Z,7Z,10Z,13Z,16Z,19Z)/20:3(11Z,14Z,17Z)/22:5(4Z,7Z,10Z,13Z,16Z)) (SMP0651618)

Organism: Rattus norvegicus
Category: Metabolite Pathway / Metabolic

## Summary
Cardiolipin (CL) is an important component of the inner mitochondrial membrane where it constitutes about 20% of the total lipid composition. It is essential for the optimal function of numerous enzymes that are involved in mitochondrial energy metabolism (Wikipedia). Cardiolipin biosynthesis occurs mainly in the mitochondria, but there also exists an alternative synthesis route for CDP-diacylglycerol that takes place in the endoplasmic reticulum. This second route may supplement this pathway. All membrane-localized enzymes are coloured dark green in the image. First, dihydroxyacetone phosphate (or glycerone phosphate) from glycolysis is used by the cytosolic enzyme glycerol-3-phosphate dehydrogenase [NAD(+)] to synthesize sn-glycerol 3-phosphate. Second, the mitochondrial outer membrane enzyme glycerol-3-phosphate acyltransferase esterifies an acyl-group to the sn-1 position of sn-glycerol 3-phosphate to form 1-acyl-sn-glycerol 3-phosphate (lysophosphatidic acid or LPA). Third, the enzyme 1-acyl-sn-glycerol-3-phosphate acyltransferase converts LPA into phosphatidic acid (PA or 1,2-diacyl-sn-glycerol 3-phosphate) by esterifying an acyl-group to the sn-2 position of the glycerol backbone. PA is then transferred to the inner mitochondrial membrane to continue cardiolipin synthesis. Fourth, magnesium-dependent phosphatidate cytidylyltransferase catalyzes the conversion of PA into CDP-diacylglycerol. Fifth, CDP-diacylglycerol--glycerol-3-phosphate 3-phosphatidyltransferase synthesizes phosphatidylglycerophosphate (PGP). Sixth, phosphatidylglycerophosphatase and protein-tyrosine phosphatase dephosphorylates PGP to form phosphatidylglycerol (PG). Last, cardiolipin synthase catalyzes the synthesis of cardiolipin by transferring a phosphatidyl group from a second CDP-diacylglycerol to PG. It requires a divalent metal cation cofactor.

## References
PMID 15057822, PMID 22673903, PMID 15489334, PMID 15632090